Path2Models BMID000000141479: Tropane, piperidine and pyridine alkaloid biosynthesis
Organism: Helicobacter pylori (strain J99 / ATCC 700824)
2 reactions and 2 genes.
The model assigns no subsystems; reactions are grouped by the KEGG pathway of their KEGG reaction, so a group may be only a fragment of its pathway. Arrows are two-way because the pipeline did not curate directions.

reaction | equation | compartment | EC | gene rule | PMID
MNXR32168_i: L-Phenylalanine:2-oxoglutarate aminotransferase | 2-oxoglutarate + L-phenylalanine <-> keto-phenylpyruvate + L-glutamate | intracellular | 2.6.1.1, 2.6.1.24, 2.6.1.42, 2.6.1.5, 2.6.1.57, 2.6.1.58, 2.6.1.60, 2.6.1.7, 2.6.1.9 | jhp0615 or MetaCyc_GJB9_626_MONOMER | -
MNXR8072_i: L-phenylalanine:pyruvate aminotransferase | pyruvate + L-phenylalanine <-> keto-phenylpyruvate + L-alanine zwitterion | intracellular | 2.6.1.58 | jhp0615 | -